Pathway: Metabolic pathways - Paracoccus fistulariae (part 6 of 6)
KEGG pathway pfis01100
Organism: Paracoccus fistulariae (Prokaryotes > Bacteria > Alphaproteobacteria > Paracoccus)
Projected from a reference pathway through KEGG orthologs, so not all of it need apply to this organism.
Only part of this genome's gene assignments is listed here.

[Further reactions]
- 3-Methoxytyramine <=> 3-Methoxy-4-hydroxyphenylacetaldehyde. 3-Methoxytyramine + H2O + Oxygen <=> 3-Methoxy-4-hydroxyphenylacetaldehyde + Hydrogen peroxide + Ammonia (R04890, EC 1.4.3.4). Catalysed by monoamine oxidase: JHX87_14490.
- 5-Oxoproline <=> L-Glutamate. ATP + 5-Oxoproline + 2 H2O <=> ADP + Orthophosphate + L-Glutamate (R00251, EC 3.5.2.9). Catalysed by 5-oxoprolinase (ATP-hydrolysing) subunit A: pxpA (JHX87_06830).
- Propanoate <=> Propanoyl-CoA. ATP + Propanoate + CoA <=> AMP + Diphosphate + Propanoyl-CoA (R00925, EC 6.2.1.1, 6.2.1.17). Catalysed by acetyl-CoA synthetase: acs; propionyl-CoA synthetase: JHX87_17220.
- D-Tagatose 6-phosphate <=> D-Tagatose 1,6-bisphosphate. D-Tagatose 6-phosphate + ATP <=> D-Tagatose 1,6-bisphosphate + ADP (R03236, EC 2.7.1.11). Catalysed by 6-phosphofructokinase 2: JHX87_14655.
- D-Tagatose 6-phosphate <=> D-Tagatose 1,6-bisphosphate. CTP + D-Tagatose 6-phosphate <=> CDP + D-Tagatose 1,6-bisphosphate (R03237, EC 2.7.1.11). Catalysed by 6-phosphofructokinase 2: JHX87_14655.
- D-Tagatose 6-phosphate <=> D-Tagatose 1,6-bisphosphate. UTP + D-Tagatose 6-phosphate <=> UDP + D-Tagatose 1,6-bisphosphate (R03238, EC 2.7.1.11). Catalysed by 6-phosphofructokinase 2: JHX87_14655.
- D-Tagatose 6-phosphate <=> D-Tagatose 1,6-bisphosphate. ITP + D-Tagatose 6-phosphate <=> IDP + D-Tagatose 1,6-bisphosphate (R03239, EC 2.7.1.11). Catalysed by 6-phosphofructokinase 2: JHX87_14655.
- D-Tagatose 6-phosphate <=> D-Fructose 6-phosphate (R11623, EC 5.1.3.40). Catalysed by D-tagatose 6-phosphate 4-epimerase: JHX87_10265.
- Glycerone <=> Glycerone phosphate. Phosphoenolpyruvate + Glycerone <=> Pyruvate + Glycerone phosphate (R01012, EC 2.7.1.121). Catalysed by phosphoenolpyruvate---glycerone phosphotransferase subunit DhaL: dhaL (JHX87_03200).
- 4-Aminobutyraldehyde <=> 4-Aminobutanoate. 4-Aminobutyraldehyde + NADP+ + H2O <=> 4-Aminobutanoate + NADPH + H+ (R01986, EC 1.2.1.3). Catalysed by aldehyde dehydrogenase (NAD+): JHX87_02985, JHX87_13230, JHX87_15040.
- 4-Aminobutyraldehyde <=> 4-Aminobutanoate. 4-Aminobutyraldehyde + NAD+ + H2O <=> 4-Aminobutanoate + NADH + H+ (R02549, EC 1.2.1.3). Catalysed by aldehyde dehydrogenase (NAD+): JHX87_02985, JHX87_13230, JHX87_15040.
- Carboxyspermidine <=> Spermidine. Carboxyspermidine <=> Spermidine + CO2 (R09081, EC 4.1.1.96). Catalysed by carboxynorspermidine decarboxylase: nspC.
- L-Noradrenaline <=> 3,4-Dihydroxymandelaldehyde. L-Noradrenaline + H2O + Oxygen <=> 3,4-Dihydroxymandelaldehyde + Ammonia + Hydrogen peroxide (R02532, EC 1.4.3.4). Catalysed by monoamine oxidase: JHX87_14490.
- 3,4-Dihydroxymandelaldehyde <=> L-Adrenaline. L-Adrenaline + H2O + Oxygen <=> 3,4-Dihydroxymandelaldehyde + Methylamine + Hydrogen peroxide (R02919, EC 1.4.3.4). Catalysed by monoamine oxidase: JHX87_14490.
- L-Metanephrine <=> 3-Methoxy-4-hydroxyphenylglycolaldehyde. L-Metanephrine + H2O + Oxygen <=> 3-Methoxy-4-hydroxyphenylglycolaldehyde + Hydrogen peroxide + Methylamine (R04894, EC 1.4.3.4). Catalysed by monoamine oxidase: JHX87_14490.
- 3,4-Dihydroxymandelaldehyde <=> 3,4-Dihydroxyphenylethyleneglycol. 3,4-Dihydroxyphenylethyleneglycol + NAD+ <=> 3,4-Dihydroxymandelaldehyde + NADH + H+ (R04880, EC 1.1.1.1). Catalysed by S-(hydroxymethyl)glutathione dehydrogenase / alcohol dehydrogenase: JHX87_12320; alcohol dehydrogenase, propanol-preferring: adhP.
- L-Normetanephrine <=> 3-Methoxy-4-hydroxyphenylglycolaldehyde. L-Normetanephrine + H2O + Oxygen <=> 3-Methoxy-4-hydroxyphenylglycolaldehyde + Ammonia + Hydrogen peroxide (R04893, EC 1.4.3.4). Catalysed by monoamine oxidase: JHX87_14490.
- L-Glutamate 5-semialdehyde <=> L-Glutamate. L-Glutamate 5-semialdehyde + NAD+ + H2O <=> L-Glutamate + NADH + H+ (R00245, EC 1.2.1.88). Catalysed by RHH-type transcriptional regulator, proline utilization regulon repressor / proline dehydrogenase / delta 1-pyrroline-5-carboxylate dehydrogenase: putA.
- 3'-Phosphoadenylyl sulfate <=> Adenylyl sulfate. 3'-Phosphoadenylyl sulfate + H2O <=> Adenylyl sulfate + Orthophosphate (R00508, EC 3.1.3.7). Catalysed by 3'(2'), 5'-bisphosphate nucleotidase: cysQ (JHX87_13010).
- Galactitol <=> D-Tagatose. Galactitol + NAD+ <=> D-Tagatose + NADH + H+ (R02928, EC 1.1.1.16). Catalysed by galactitol 2-dehydrogenase / sorbitol dehydrogenase: JHX87_07635, JHX87_10250.
- D-Galactose <=> D-Galactono-1,4-lactone. D-Galactose + NAD+ <=> D-Galactono-1,4-lactone + NADH + H+ (R01094, EC 1.1.1.48). Catalysed by D-galactose 1-dehydrogenase: JHX87_07160.
- D-Galactose <=> D-Galactono-1,4-lactone. D-Galactose + NADP+ <=> D-Galactono-1,4-lactone + NADPH + H+ (R01097, EC 1.1.1.48). Catalysed by D-galactose 1-dehydrogenase: JHX87_07160.
- UDP-L-arabinose <=> UDP-L-arabinofuranose (R09009, EC 5.4.99.9). Catalysed by UDP-galactopyranose mutase: glf.
- Raffinose <=> Sucrose. Raffinose + H2O <=> D-Galactose + Sucrose (R01103, EC 3.2.1.22). Catalysed by alpha-galactosidase: JHX87_16185.
- Melibiose <=> D-Glucose. Melibiose + H2O <=> D-Galactose + D-Glucose (R01101, EC 3.2.1.22). Catalysed by alpha-galactosidase: JHX87_16185.
- D-Gal alpha 1->6D-Gal alpha 1->6D-Glucose <=> D-Galactose. D-Gal alpha 1->6D-Gal alpha 1->6D-Glucose + H2O <=> D-Galactose + Melibiose (R05549, EC 3.2.1.22). Catalysed by alpha-galactosidase: JHX87_16185.
- Raffinose <=> Stachyose. Stachyose + H2O <=> Raffinose + D-Galactose (R03634, EC 3.2.1.22). Catalysed by alpha-galactosidase: JHX87_16185.
- sn-Glycerol 3-phosphate <=> Glycerone phosphate. sn-Glycerol 3-phosphate + NAD+ <=> Glycerone phosphate + NADH + H+ (R00842, EC 1.1.1.94). Catalysed by glycerol-3-phosphate dehydrogenase (NAD(P)+): JHX87_07705.
- sn-Glycerol 3-phosphate <=> Glycerone phosphate. sn-Glycerol 3-phosphate + NADP+ <=> Glycerone phosphate + NADPH + H+ (R00844, EC 1.1.1.94). Catalysed by glycerol-3-phosphate dehydrogenase (NAD(P)+): JHX87_07705.
- sn-Glycerol 3-phosphate <=> Glycerone phosphate. sn-Glycerol 3-phosphate + FAD <=> Glycerone phosphate + FADH2 (R00848, EC 1.1.5.3). Catalysed by glycerol-3-phosphate dehydrogenase: glpD (JHX87_11430).
- sn-Glycerol 3-phosphate <=> 1-Acyl-sn-glycerol 3-phosphate. Acyl phosphate + sn-Glycerol 3-phosphate <=> 1-Acyl-sn-glycerol 3-phosphate + Orthophosphate (R12241, EC 2.3.1.275). Catalysed by acyl phosphate:glycerol-3-phosphate acyltransferase: plsY (JHX87_10665).
- N-Acetyl-D-glucosamine 6-phosphate <=> D-Glucosamine 6-phosphate. N-Acetyl-D-glucosamine 6-phosphate + H2O <=> D-Glucosamine 6-phosphate + Acetate (R02059, EC 3.5.1.25). Catalysed by N-acetylglucosamine-6-phosphate deacetylase: nagA (JHX87_09185).
- N-Acetyl-D-glucosamine 6-phosphate <=> N-Acetylmuramic acid 6-phosphate. (R)-Lactate + N-Acetyl-D-glucosamine 6-phosphate <=> N-Acetylmuramic acid 6-phosphate + H2O (R08555, EC 4.2.1.126). Catalysed by N-acetylmuramic acid 6-phosphate etherase: JHX87_09165.
- Lactosylceramide <=> Globotriaosylceramide. H2O + Globotriaosylceramide <=> D-Galactose + Lactosylceramide (R05961, EC 3.2.1.22). Catalysed by alpha-galactosidase: JHX87_16185.
- 5-Dehydro-4-deoxy-D-glucuronate <=> (4S)-4,6-Dihydroxy-2,5-dioxohexanoate (R04383, EC 5.3.1.17). Catalysed by 4-deoxy-L-threo-5-hexosulose-uronate ketol-isomerase: kduI (JHX87_06925).
- CDP-diacylglycerol <=> Phosphatidylglycerophosphate. CDP-diacylglycerol + sn-Glycerol 3-phosphate <=> CMP + Phosphatidylglycerophosphate (R01801, EC 2.7.8.5). Catalysed by CDP-diacylglycerol---glycerol-3-phosphate 3-phosphatidyltransferase: pgsA (JHX87_10700).
- Cardiolipin <=> Phosphatidylglycerol. 2 Phosphatidylglycerol <=> Cardiolipin + Glycerol (R07390, EC 2.7.8.-). Catalysed by cardiolipin synthase A/B: cls (JHX87_00760), cls (JHX87_16490).
- D-Glucose 6-phosphate <=> D-Glucose. ATP + D-Glucose <=> ADP + D-Glucose 6-phosphate (R00299, EC 2.7.1.2). Catalysed by glucokinase: JHX87_12125.
- D-Glucose 6-phosphate <=> D-Fructose 6-phosphate (R00771, EC 5.3.1.9). Catalysed by glucose-6-phosphate isomerase: pgi.
- D-Ornithine <=> 5-Amino-2-oxopentanoic acid. D-Ornithine + 2-Oxo acid <=> 5-Amino-2-oxopentanoic acid + D-Amino acid (R02459, EC 2.6.1.21). Catalysed by D-alanine transaminase: JHX87_05085.
- Glutathione <=> Cys-Gly. Glutathione + H2O <=> Cys-Gly + L-Glutamate (R00494, EC 3.4.19.13). Catalysed by gamma-glutamyltranspeptidase / glutathione hydrolase: JHX87_03240, ggt (JHX87_07295), ggt (JHX87_09305), ggt (JHX87_09310).
- Cys-Gly <=> Glycine + L-Cysteine. Cys-Gly + H2O <=> L-Cysteine + Glycine (R00899, EC 3.4.11.1, 3.4.11.2). Catalysed by leucyl aminopeptidase: JHX87_09945, JHX87_12780; aminopeptidase N: pepN (JHX87_03570).
- Glutathione <=> (5-L-Glutamyl)-L-amino acid. Glutathione + L-Amino acid <=> Cys-Gly + (5-L-Glutamyl)-L-amino acid (R01262, EC 2.3.2.2). Catalysed by gamma-glutamyltranspeptidase / glutathione hydrolase: JHX87_03240, ggt.
- Glutathione <=> R-S-Glutathione. RX + Glutathione <=> Halide + R-S-Glutathione (R03522, EC 2.5.1.18). Catalysed by glutathione S-transferase: JHX87_00805, JHX87_04825, JHX87_05730, JHX87_11450, JHX87_12420, JHX87_13680.
- R-S-Glutathione <=> R-S-Cysteinylglycine. R-S-Glutathione + H2O <=> R-S-Cysteinylglycine + L-Glutamate (R03916, EC 2.3.2.2). Catalysed by gamma-glutamyltranspeptidase / glutathione hydrolase: JHX87_03240, ggt.
- R-S-Cysteinylglycine <=> S-Substituted L-cysteine. R-S-Cysteinylglycine + H2O <=> S-Substituted L-cysteine + Glycine (R04951, EC 3.4.11.1, 3.4.11.2). Catalysed by leucyl aminopeptidase: JHX87_09945, JHX87_12780; aminopeptidase N: pepN.
- Glutathione disulfide <=> Glutathione. 2 Glutathione + NADP+ <=> Glutathione disulfide + NADPH + H+ (R00115, EC 1.8.1.7). Catalysed by glutathione reductase (NADPH): gorA (JHX87_01150).
- Peptide <=> L-Proline. Peptide + H2O <=> L-Proline + Peptide (R00135, EC 3.4.11.5). Catalysed by proline iminopeptidase: pip (JHX87_14430).
- 4-Hydroxy-2-oxoglutarate <=> Glyoxylate. 4-Hydroxy-2-oxoglutarate <=> Pyruvate + Glyoxylate (R00470, EC 4.1.3.42). Catalysed by 2-dehydro-3-deoxyphosphogluconate aldolase / (4S)-4-hydroxy-2-oxoglutarate aldolase: eda.
- Formamide <=> Ammonia. Formamide + H2O <=> Formate + Ammonia (R00524, EC 3.5.1.49). Catalysed by formamidase: JHX87_04145.
- ITP <=> IMP. ITP + H2O <=> IMP + Diphosphate (R00720, EC 3.6.1.66). Catalysed by XTP/dITP diphosphohydrolase: rdgB; nucleoside triphosphate diphosphatase: mazG.
- ITP <=> IDP. ATP + IDP <=> ADP + ITP (R00722, EC 2.7.4.6). Catalysed by nucleoside-diphosphate kinase: ndk.
- Ethanol <=> Acetaldehyde. Ethanol + NAD+ <=> Acetaldehyde + NADH + H+ (R00754, EC 1.1.1.1). Catalysed by S-(hydroxymethyl)glutathione dehydrogenase / alcohol dehydrogenase: JHX87_12320; alcohol dehydrogenase, propanol-preferring: adhP.
- D-Sorbitol <=> D-Fructose. D-Sorbitol + NAD+ <=> D-Fructose + NADH + H+ (R00875, EC 1.1.1.-). Catalysed by galactitol 2-dehydrogenase / sorbitol dehydrogenase: JHX87_07635, JHX87_10250.
- Butanal <=> Butanoyl-CoA. Butanal + CoA + NAD+ <=> Butanoyl-CoA + NADH + H+ (R01172, EC 1.2.1.10). Catalysed by acetaldehyde dehydrogenase: JHX87_04700.
- Cob(I)alamin <=> Cobamide coenzyme. ATP + Cob(I)alamin <=> Triphosphate + Cobamide coenzyme (R01492, EC 2.5.1.17). Catalysed by cob(I)alamin adenosyltransferase: cobO.
- Deoxycytidine <=> dCMP. dCMP + H2O <=> Deoxycytidine + Orthophosphate (R01664, EC 3.1.3.5). Catalysed by 5'/3'-nucleotidase: surE.
- Pyridoxal <=> Pyridoxamine. Pyridoxamine + H2O + Oxygen <=> Pyridoxal + Ammonia + Hydrogen peroxide (R01710, EC 1.4.3.5). Catalysed by pyridoxamine 5'-phosphate oxidase: pdxH.
- Pyridoxal <=> Pyridoxine. Pyridoxine + Oxygen <=> Pyridoxal + Hydrogen peroxide (R01711, EC 1.4.3.5). Catalysed by pyridoxamine 5'-phosphate oxidase: pdxH.
- (R)-S-Lactoylglutathione <=> (R)-Lactate. (R)-S-Lactoylglutathione + H2O <=> Glutathione + (R)-Lactate (R01736, EC 3.1.2.6). Catalysed by hydroxyacylglutathione hydrolase: gloB (JHX87_04560).
- D-Glucosamine <=> D-Glucosamine 6-phosphate. ATP + D-Glucosamine <=> ADP + D-Glucosamine 6-phosphate (R01961, EC 2.7.1.8). Catalysed by glucosamine kinase: JHX87_09170.
- Imidazole-4-acetaldehyde <=> Imidazole-4-acetate. Imidazole-4-acetaldehyde + NAD+ + H2O <=> Imidazole-4-acetate + NADH + H+ (R04065, EC 1.2.1.3). Catalysed by aldehyde dehydrogenase (NAD+): JHX87_02985, JHX87_13230, JHX87_15040.
- N-Methylhistamine <=> Methylimidazole acetaldehyde. N-Methylhistamine + H2O + Oxygen <=> Methylimidazole acetaldehyde + Ammonia + Hydrogen peroxide (R04674, EC 1.4.3.4). Catalysed by monoamine oxidase: JHX87_14490.
- Nicotinamide-beta-riboside <=> Nicotinamide D-ribonucleotide. Nicotinamide D-ribonucleotide + H2O <=> Nicotinamide-beta-riboside + Orthophosphate (R02323, EC 3.1.3.5). Catalysed by 5'/3'-nucleotidase: surE.
- Nicotinamide D-ribonucleotide <=> NAD+. NAD+ + H2O <=> AMP + Nicotinamide D-ribonucleotide (R00103, EC 3.6.1.22, 3.6.1.9). Catalysed by NAD+ diphosphatase: nudC; nucleoside triphosphate diphosphatase: mazG.
- L-Rhamnose <=> L-Rhamnulose (R02437, EC 5.3.1.14). Catalysed by L-rhamnose isomerase / sugar isomerase: rhaI (JHX87_06995).
- Deoxyuridine <=> dUMP. ATP + Deoxyuridine <=> ADP + dUMP (R02099, EC 2.7.1.21). Catalysed by thymidine kinase: JHX87_16955.
- Deoxyuridine <=> dUMP. dUMP + H2O <=> Deoxyuridine + Orthophosphate (R02102, EC 3.1.3.5). Catalysed by 5'/3'-nucleotidase: surE.
- (R)-Lactaldehyde <=> Methylglyoxal. (R)-Lactaldehyde + NAD+ <=> Methylglyoxal + NADH + H+ (R02527, EC 1.1.1.79). Catalysed by glyoxylate/hydroxypyruvate reductase: JHX87_14785.
- (R)-S-Lactoylglutathione <=> Methylglyoxal. (R)-S-Lactoylglutathione <=> Glutathione + Methylglyoxal (R02530, EC 4.4.1.5). Catalysed by lactoylglutathione lyase: JHX87_06215, JHX87_15310.
- beta-D-Fructose 6-phosphate <=> alpha-D-Glucose 6-phosphate. alpha-D-Glucose 6-phosphate <=> beta-D-Fructose 6-phosphate (R02740, EC 5.3.1.9). Catalysed by glucose-6-phosphate isomerase: pgi.
- 2-Deoxy-D-ribose 5-phosphate <=> D-Glyceraldehyde 3-phosphate. 2-Deoxy-D-ribose 5-phosphate <=> D-Glyceraldehyde 3-phosphate + Acetaldehyde (R01066, EC 4.1.2.4). Catalysed by deoxyribose-phosphate aldolase: deoC (JHX87_15035).
- (3R)-3-Hydroxyacyl-[acyl-carrier protein] <=> trans-2,3-Dehydroacyl-[acyl-carrier protein]. (3R)-3-Hydroxyacyl-[acyl-carrier protein] <=> trans-2,3-Dehydroacyl-[acyl-carrier protein] + H2O (R10208, EC 4.2.1.59). Catalysed by 3-hydroxyacyl-[acyl-carrier protein] dehydratase / trans-2-decenoyl-[acyl-carrier protein] isomerase: fabA; 3-hydroxyacyl-[acyl-carrier-protein] dehydratase: fabZ.
- UDP-N-acetylmuramoyl-L-alanyl-gamma-D-glutamyl-L-lysine <=> UDPMurNAc(oyl-L-Ala-D-gamma-Glu-L-Lys-D-Ala-D-Ala). ATP + UDP-N-acetylmuramoyl-L-alanyl-gamma-D-glutamyl-L-lysine + D-Alanyl-D-alanine <=> ADP + Orthophosphate + UDPMurNAc(oyl-L-Ala-D-gamma-Glu-L-Lys-D-Ala-D-Ala) (R04573, EC 6.3.2.10). Catalysed by UDP-N-acetylmuramoyl-tripeptide--D-alanyl-D-alanine ligase: murF.
- MurAc(oyl-L-Ala-D-gamma-Glu-L-Lys-D-Ala-D-Ala)-diphospho-undecaprenol <=> Undecaprenyl-diphospho-N-acetylmuramoyl-(N-acetylglucosamine)-L-alanyl-gamma-D-glutamyl-L-lysyl-D-alanyl-D-alanine. MurAc(oyl-L-Ala-D-gamma-Glu-L-Lys-D-Ala-D-Ala)-diphospho-undecaprenol + UDP-N-acetyl-alpha-D-glucosamine <=> Undecaprenyl-diphospho-N-acetylmuramoyl-(N-acetylglucosamine)-L-alanyl-gamma-D-glutamyl-L-lysyl-D-alanyl-D-alanine + UDP (R05662, EC 2.4.1.227). Catalysed by UDP-N-acetylglucosamine--N-acetylmuramyl-(pentapeptide) pyrophosphoryl-undecaprenol N-acetylglucosamine transferase: murG.
- XTP <=> Xanthosine 5'-phosphate. XTP + H2O <=> Xanthosine 5'-phosphate + Diphosphate (R02720, EC 3.6.1.66). Catalysed by XTP/dITP diphosphohydrolase: rdgB.
- 5-Hydroxyindoleacetaldehyde <=> Serotonin. Serotonin + H2O + Oxygen <=> 5-Hydroxyindoleacetaldehyde + Ammonia + Hydrogen peroxide (R02908, EC 1.4.3.4). Catalysed by monoamine oxidase: JHX87_14490.
- 4-Trimethylammoniobutanal <=> 4-Trimethylammoniobutanoate. 4-Trimethylammoniobutanal + NAD+ + H2O <=> 4-Trimethylammoniobutanoate + NADH + H+ (R03283, EC 1.2.1.3). Catalysed by aldehyde dehydrogenase (NAD+): JHX87_02985, JHX87_13230, JHX87_15040.
- 2-Carboxy-2,5-dihydro-5-oxofuran-2-acetate <=> 3-Carboxy-cis,cis-muconate (R03307, EC 5.5.1.2). Catalysed by 3-carboxy-cis,cis-muconate cycloisomerase: JHX87_03895.
- 3-Carboxy-cis,cis-muconate <=> 3,4-Dihydroxybenzoate. 3,4-Dihydroxybenzoate + Oxygen <=> 3-Carboxy-cis,cis-muconate (R01631, EC 1.13.11.3). Catalysed by protocatechuate 3,4-dioxygenase, alpha subunit: pcaG (JHX87_03885); protocatechuate 3,4-dioxygenase, beta subunit: pcaH (JHX87_03880).
- 2-Carboxy-2,5-dihydro-5-oxofuran-2-acetate <=> 2-Oxo-2,3-dihydrofuran-5-acetate. 2-Carboxy-2,5-dihydro-5-oxofuran-2-acetate <=> 2-Oxo-2,3-dihydrofuran-5-acetate + CO2 (R03470, EC 4.1.1.44). Catalysed by 4-carboxymuconolactone decarboxylase: JHX87_00595, JHX87_02770, pcaC (JHX87_03875), JHX87_15150.
- 3'-AMP <=> Adenosine. 3'-AMP + H2O <=> Adenosine + Orthophosphate (R01562, EC 3.1.3.6). Catalysed by 5'/3'-nucleotidase: surE.
- 3'-UMP <=> Uridine. 3'-UMP + H2O <=> Uridine + Orthophosphate (R01877, EC 3.1.3.6). Catalysed by 5'/3'-nucleotidase: surE.
- Carbamate <=> Carbamoyl phosphate. ATP + Carbamate <=> ADP + Carbamoyl phosphate (R01395, EC 6.3.5.5). Catalysed by carbamoyl-phosphate synthase large subunit: carB; carbamoyl-phosphate synthase small subunit: carA.
- L-Selenocysteine <=> L-Alanine + Hydrogen selenide. L-Selenocysteine + Reduced acceptor <=> Hydrogen selenide + L-Alanine + Acceptor (R03599, EC 4.4.1.16). Catalysed by cysteine desulfurase / selenocysteine lyase: JHX87_00425.
- Hydrogen selenide <=> Selenophosphoric acid. ATP + Hydrogen selenide + H2O <=> AMP + Selenophosphoric acid + Orthophosphate (R03595, EC 2.7.9.3). Catalysed by selenide, water dikinase: selD (JHX87_03680).
- Aminoacetone <=> Methylglyoxal. Aminoacetone + H2O + Oxygen <=> Methylglyoxal + Ammonia + Hydrogen peroxide (R02529, EC 1.4.3.4). Catalysed by monoamine oxidase: JHX87_14490.
- Phylloquinone <=> Phylloquinol. Phylloquinone + NADH + H+ <=> Phylloquinol + NAD+ (R03816, EC 1.6.5.2). Catalysed by NAD(P)H dehydrogenase (quinone): wrbA.
- Glutaminyl-tRNA <=> L-Glutamyl-tRNA(Gln). Glutaminyl-tRNA + L-Glutamate + Orthophosphate + ADP <=> L-Glutamyl-tRNA(Gln) + L-Glutamine + ATP + H2O (R03905, EC 6.3.5.7). Catalysed by aspartyl-tRNA(Asn)/glutamyl-tRNA(Gln) amidotransferase subunit B: gatB (JHX87_05635); aspartyl-tRNA(Asn)/glutamyl-tRNA(Gln) amidotransferase subunit C: gatC (JHX87_00260).
- 3'-CMP <=> Cytidine. 3'-CMP + H2O <=> Cytidine + Orthophosphate (R02370, EC 3.1.3.6). Catalysed by 5'/3'-nucleotidase: surE.
- 3-Hydroxyisovaleryl-CoA <=> 3-Methylcrotonyl-CoA. 3-Hydroxyisovaleryl-CoA <=> 3-Methylcrotonyl-CoA + H2O (R04137, EC 4.2.1.17). Catalysed by 3-hydroxyacyl-CoA dehydrogenase / enoyl-CoA hydratase / 3-hydroxybutyryl-CoA epimerase: JHX87_04835.
- alpha-D-Galactosyl-(1->4)-beta-D-galactosyl-(1->4)-beta-D-glucosyl-(1<->1)-ceramide <=> Lactosylceramide. alpha-D-Galactosyl-(1->4)-beta-D-galactosyl-(1->4)-beta-D-glucosyl-(1<->1)-ceramide + H2O <=> D-Galactose + Lactosylceramide (R03618, EC 3.2.1.22). Catalysed by alpha-galactosidase: JHX87_16185.
- (2S,3S)-3-Hydroxy-2-methylbutanoyl-CoA <=> 2-Methylacetoacetyl-CoA. (2S,3S)-3-Hydroxy-2-methylbutanoyl-CoA + NAD+ <=> 2-Methylacetoacetyl-CoA + NADH + H+ (R04203, EC 1.1.1.35). Catalysed by 3-hydroxyacyl-CoA dehydrogenase / enoyl-CoA hydratase / 3-hydroxybutyryl-CoA epimerase: JHX87_04835.
- (2S,3S)-3-Hydroxy-2-methylbutanoyl-CoA <=> 2-Methylbut-2-enoyl-CoA. (2S,3S)-3-Hydroxy-2-methylbutanoyl-CoA <=> 2-Methylbut-2-enoyl-CoA + H2O (R04204, EC 4.2.1.17). Catalysed by 3-hydroxyacyl-CoA dehydrogenase / enoyl-CoA hydratase / 3-hydroxybutyryl-CoA epimerase: JHX87_04835.
- 2-Methylbut-2-enoyl-CoA <=> (S)-2-Methylbutanoyl-CoA. (S)-2-Methylbutanoyl-CoA + Acceptor <=> 2-Methylbut-2-enoyl-CoA + Reduced acceptor (R03172, EC 1.3.8.1). Catalysed by butyryl-CoA dehydrogenase: JHX87_06505.
- Phenylpropanoate <=> cis-3-(Carboxy-ethyl)-3,5-cyclo-hexadiene-1,2-diol. Phenylpropanoate + Oxygen + NADH + H+ <=> cis-3-(Carboxy-ethyl)-3,5-cyclo-hexadiene-1,2-diol + NAD+ (R06782, EC 1.14.12.19). Catalysed by 3-phenylpropionate/trans-cinnamate dioxygenase ferredoxin reductase component: JHX87_09570.
- 5-Hydroxyindoleacetaldehyde <=> 5-Hydroxyindoleacetate. 5-Hydroxyindoleacetaldehyde + NAD+ + H2O <=> 5-Hydroxyindoleacetate + H+ + NADH (R04903, EC 1.2.1.3). Catalysed by aldehyde dehydrogenase (NAD+): JHX87_02985, JHX87_13230, JHX87_15040.
- 5-Hydroxykynurenamine <=> 4,6-Dihydroxyquinoline. 5-Hydroxykynurenamine + H2O + Oxygen <=> 4,6-Dihydroxyquinoline + Ammonia + Hydrogen peroxide + H2O (R04908, EC 1.4.3.4). Catalysed by monoamine oxidase: JHX87_14490.
- Selenohomocysteine <=> L-Selenomethionine. Selenohomocysteine + 5-Methyltetrahydropteroyltri-L-glutamate <=> L-Selenomethionine + Tetrahydropteroyltri-L-glutamate (R09365, EC 2.1.1.13). Catalysed by 5-methyltetrahydrofolate--homocysteine methyltransferase: metH.
- Guanosine 3'-phosphate <=> Guanosine. Guanosine 3'-phosphate + H2O <=> Guanosine + Orthophosphate (R02148, EC 3.1.3.6). Catalysed by 5'/3'-nucleotidase: surE.
- trans-3-Chloroacrylic acid <=> trans-3-Chloroallyl aldehyde. trans-3-Chloroallyl aldehyde + H2O <=> trans-3-Chloroacrylic acid + 2 H+ (R05237, EC 1.2.1.3). Catalysed by aldehyde dehydrogenase (NAD+): JHX87_02985, JHX87_13230, JHX87_15040.
- trans-3-Chloroallyl aldehyde <=> trans-3-Chloro-2-propene-1-ol. trans-3-Chloro-2-propene-1-ol + NAD+ <=> trans-3-Chloroallyl aldehyde + NADH + H+ (R05233, EC 1.1.1.1). Catalysed by S-(hydroxymethyl)glutathione dehydrogenase / alcohol dehydrogenase: JHX87_12320; alcohol dehydrogenase, propanol-preferring: adhP.
- cis-3-Chloroacrylic acid <=> cis-3-Chloroallyl aldehyde. cis-3-Chloroallyl aldehyde + H2O <=> cis-3-Chloroacrylic acid + 2 H+ (R05238, EC 1.2.1.3). Catalysed by aldehyde dehydrogenase (NAD+): JHX87_02985, JHX87_13230, JHX87_15040.
- cis-3-Chloroallyl aldehyde <=> cis-3-Chloro-2-propene-1-ol. cis-3-Chloro-2-propene-1-ol + NAD+ <=> cis-3-Chloroallyl aldehyde + NADH + H+ (R05234, EC 1.1.1.1). Catalysed by S-(hydroxymethyl)glutathione dehydrogenase / alcohol dehydrogenase: JHX87_12320; alcohol dehydrogenase, propanol-preferring: adhP.
- Chloroacetic acid <=> Chloroacetaldehyde. Chloroacetaldehyde + NAD+ + H2O <=> Chloroacetic acid + NADH + H+ (R05286, EC 1.2.1.3). Catalysed by aldehyde dehydrogenase (NAD+): JHX87_02985, JHX87_13230, JHX87_15040.
- Cobalt-precorrin 3 <=> Cobalt-precorrin 4. Cobalt-precorrin 3 + S-Adenosyl-L-methionine <=> Cobalt-precorrin 4 + S-Adenosyl-L-homocysteine (R05809, EC 2.1.1.131). Catalysed by precorrin-3B C17-methyltransferase / cobalt-factor III methyltransferase: cobJ.
- (S)-2-Aminobutanoate <=> gamma-L-Glutamyl-L-2-aminobutyrate. ATP + L-Glutamate + (S)-2-Aminobutanoate <=> ADP + Orthophosphate + gamma-L-Glutamyl-L-2-aminobutyrate (R10993, EC 6.3.2.2). Catalysed by glutamate---cysteine ligase: JHX87_10680.
- gamma-L-Glutamyl-L-2-aminobutyrate <=> Ophthalmate. ATP + gamma-L-Glutamyl-L-2-aminobutyrate + Glycine <=> ADP + Orthophosphate + Ophthalmate (R10994, EC 6.3.2.3). Catalysed by glutathione synthase: gshB.
- Acyl-[acyl-carrier protein] <=> Acyl phosphate. Acyl-[acyl-carrier protein] + Orthophosphate <=> Acyl phosphate + Acyl-carrier protein (R12240, EC 2.3.1.274). Catalysed by phosphate acyltransferase: plsX (JHX87_14705).
- Acyl-[acyl-carrier protein] + Malonyl-[acyl-carrier protein] <=> 3-Oxoacyl-[acyl-carrier protein] + CO2 + Acyl-carrier protein (R02768, EC 2.3.1.179, 2.3.1.41). Catalysed by 3-oxoacyl-[acyl-carrier-protein] synthase I: fabB; 3-oxoacyl-[acyl-carrier-protein] synthase II: fabF.

[Other genes on the map]
- ccoN (JHX87_14590): cytochrome c oxidase cbb3-type subunit I [K00404; EC 7.1.1.9]
- ccoO (JHX87_14585): cytochrome c oxidase cbb3-type subunit II [K00405]
- ccoP (JHX87_14575): cytochrome c oxidase cbb3-type subunit III [K00406]
- JHX87_14580: cbb3-type cytochrome c oxidase subunit 3 [K00407]
- petA (JHX87_12985): ubiquinol-cytochrome c reductase iron-sulfur subunit [K00411; EC 7.1.1.8]
- JHX87_01335: F0F1 ATP synthase subunit B [K02109]
- atpD (JHX87_04525): F-type H+/Na+-transporting ATPase subunit beta [K02112; EC 7.1.2.2, 7.2.2.1]
- JHX87_04520: F0F1 ATP synthase subunit epsilon [K02114]
- JHX87_04535: F0F1 ATP synthase subunit gamma [K02115]
- JHX87_09010: cytochrome c oxidase assembly protein [K02258]
- ctaD (JHX87_07400): cytochrome c oxidase subunit I [K02274; EC 7.1.1.9]
- coxB (JHX87_09025): cytochrome c oxidase subunit II [K02275; EC 7.1.1.9]
- cyoC (JHX87_07990): cytochrome o ubiquinol oxidase subunit III [K02299]
- cyoD (JHX87_07985): cytochrome o ubiquinol oxidase subunit IV [K02300]
- JHX87_08785: penicillin-binding protein 2 [K03587; EC 3.4.16.4]
- mtgA (JHX87_13685): peptidoglycan glycosyltransferase [K03814; EC 2.4.99.28]
- mrdA (JHX87_14775): penicillin-binding protein 2 [K05515; EC 3.4.16.4]
- JHX87_00810: serine hydrolase [K07258; EC 3.4.16.4]
- JHX87_16945: D-alanyl-D-alanine carboxypeptidase [K07258; EC 3.4.16.4]
- dacB (JHX87_01825): D-alanyl-D-alanine carboxypeptidase\/D-alanyl-D-alanine-endopeptidase [K07259; EC 3.4.16.4, 3.4.21.-]

[Modules complete in this genome]
- Valine/isoleucine biosynthesis, pyruvate => valine / 2-oxobutanoate => isoleucine (M00019)
- Serine biosynthesis, glycerate-3P => serine (M00020)
- Cysteine biosynthesis, serine => cysteine (M00021)
- Shikimate pathway, phosphoenolpyruvate + erythrose-4P => chorismate (M00022)
- Tryptophan biosynthesis, chorismate => tryptophan (M00023)
- Ornithine biosynthesis, glutamate => ornithine (M00028)
- Pyrimidine degradation, uracil => beta-alanine, thymine => 3-aminoisobutanoate (M00046)
- De novo purine biosynthesis, PRPP + glutamine => IMP (M00048)
- Adenine ribonucleotide biosynthesis, IMP => ADP,ATP (M00049)
- Guanine ribonucleotide biosynthesis, IMP => GDP,GTP (M00050)
- Cytochrome c oxidase, cbb3-type (M00156)
- Polyamine biosynthesis, arginine => ornithine => putrescine (M00134)
- Ectoine biosynthesis, aspartate => ectoine (M00033)
- Leucine degradation, leucine => acetoacetate + acetyl-CoA (M00036)
- beta-Oxidation, acyl-CoA synthesis (M00086)
- NADH:quinone oxidoreductase, prokaryotes (M00144)
- Succinate dehydrogenase, prokaryotes (M00149)
- Citrate cycle, first carbon oxidation, oxaloacetate => 2-oxoglutarate (M00010)
- Citrate cycle, second carbon oxidation, 2-oxoglutarate => oxaloacetate (M00011)
- Glycolysis, core module involving three-carbon compounds (M00002)
- Gluconeogenesis, oxaloacetate => fructose-6P (M00003)
- PRPP biosynthesis, ribose-5P => PRPP (M00005)
- Pentose phosphate pathway, oxidative phase, glucose-6P => ribulose-5P (M00006)
- Glycolysis (Embden-Meyerhof pathway), glucose => pyruvate (M00001)
- Glutathione biosynthesis, glutamate => glutathione (M00118)
- Pentose phosphate pathway, non-oxidative phase, fructose-6P => ribose-5P (M00007)
- Entner-Doudoroff pathway, glucose-6P => glyceraldehyde-3P + pyruvate (M00008)
- Lysine biosynthesis, succinyl-DAP pathway, aspartate => lysine (M00016)
- Coenzyme A biosynthesis, pantothenate => CoA (M00120)
- Ethylmalonyl pathway (M00373)
- Cobalamin biosynthesis, cobyrinate a,c-diamide => cobalamin (M00122)
- Propanoyl-CoA metabolism, propanoyl-CoA => succinyl-CoA (M00741)
- Cytochrome bc1 complex respiratory unit (M00151)
- Cytochrome c oxidase, prokaryotes (M00155)
- UDP-Glc biosynthesis, Glc => UDP-Glc (M00549)
- Glycine cleavage system (M00621)
- Cytochrome o ubiquinol oxidase (M00417)
- Isoleucine biosynthesis, threonine => 2-oxobutanoate => isoleucine (M00570)
- F-type ATPase, prokaryotes and chloroplasts (M00157)
- Leucine biosynthesis, 2-oxoisovalerate => 2-oxoisocaproate (M00432)
- Fatty acid biosynthesis, elongation (M00083)
- Pyruvate oxidation, pyruvate => acetyl-CoA (M00307)
- CAM (Crassulacean acid metabolism), light (M00169)
- dTDP-L-Rha biosynthesis, Glc-1P => dTDP-L-Rha (M00793)
- Glycogen biosynthesis, glucose-1P => glycogen/starch (M00854)
- Lipoic acid biosynthesis, plants and bacteria, octanoyl-ACP => dihydrolipoyl-E2/H (M00881)
- Pyrimidine deoxyribonucleotide biosynthesis, UDP => dTTP (M00938)
- Proline degradation, proline => glutamate (M00970)
- Guanine ribonucleotide degradation, GMP => Urate (M00959)
- UDP-GlcNAc biosynthesis, prokaryotes, Fru-6P => UDP-GlcNAc (M00909)
- Adenine ribonucleotide degradation, AMP => Urate (M00958)
- Ectoine degradation, ectoine => aspartate (M00919)
- UDP-MurNAc biosynthesis, Fru-6P => UDP-MurNAc (M00995)
- PreQ1 biosynthesis, GTP => 7-Aminomethyl-7-deazaguanine (M00988)
- UDP-ManNAcA biosynthesis, UDP-GlcNAc => UDP-ManNAcA (M01014)
- UDP-Galf biosynthesis, UDP-Glc => UDP-Galf (M01004)
- GDP-Man biosynthesis, Fru-6P => GDP-Man (M01000)

[Related pathways]
- Glycolysis / Gluconeogenesis; Citrate cycle (TCA cycle); Pentose phosphate pathway; Pentose and glucuronate interconversions; Fructose and mannose metabolism; Galactose metabolism; Ascorbate and aldarate metabolism; Fatty acid biosynthesis; Fatty acid degradation; Mycolic acid biosynthesis; Secondary bile acid biosynthesis; Ubiquinone and other terpenoid-quinone biosynthesis; Oxidative phosphorylation; Arginine biosynthesis; Purine metabolism; Pyrimidine metabolism; Alanine, aspartate and glutamate metabolism; Glycine, serine and threonine metabolism; Monobactam biosynthesis; Cysteine and methionine metabolism; Valine, leucine and isoleucine degradation; Valine, leucine and isoleucine biosynthesis; Lysine biosynthesis; Lysine degradation; Arginine and proline metabolism; Carbapenem biosynthesis; Histidine metabolism; Tyrosine metabolism; Phenylalanine metabolism; Benzoate degradation; Tryptophan metabolism; Phenylalanine, tyrosine and tryptophan biosynthesis; Novobiocin biosynthesis; beta-Alanine metabolism; Taurine and hypotaurine metabolism; Selenocompound metabolism; Cyanoamino acid metabolism; D-Amino acid metabolism; Glutathione metabolism; Starch and sucrose metabolism; Amino sugar and nucleotide sugar metabolism; Streptomycin biosynthesis; Polyketide sugar unit biosynthesis; Acarbose and validamycin biosynthesis; Lipopolysaccharide biosynthesis; O-Antigen nucleotide sugar biosynthesis; Exopolysaccharide biosynthesis; Peptidoglycan biosynthesis; Teichoic acid biosynthesis; Glycerolipid metabolism; Inositol phosphate metabolism; Glycerophospholipid metabolism; Sphingolipid metabolism; Pyruvate metabolism; Dioxin degradation; Xylene degradation; Chloroalkane and chloroalkene degradation; Naphthalene degradation; Aminobenzoate degradation; Glyoxylate and dicarboxylate metabolism; Propanoate metabolism; Styrene degradation; Butanoate metabolism; C5-Branched dibasic acid metabolism; One carbon pool by folate; Methane metabolism; Carbon fixation by Calvin cycle; Other carbon fixation pathways; Thiamine metabolism; Riboflavin metabolism; Vitamin B6 metabolism; Nicotinate and nicotinamide metabolism; Pantothenate and CoA biosynthesis; Biotin metabolism; Lipoic acid metabolism; Folate biosynthesis; Porphyrin metabolism; Terpenoid backbone biosynthesis; Pinene, camphor and geraniol degradation; Nitrogen metabolism; Sulfur metabolism; Caprolactam degradation; Degradation of flavonoids; Biosynthesis of various other secondary metabolites; Biosynthesis of various plant secondary metabolites; Biosynthesis of siderophore group nonribosomal peptides
